Lysine biosynthesis in Lactobacillus jensenii
Subsystem of Lactobacillus jensenii SJ-7A-US (Tjmoutinho/Lactobacillus), a genome-scale metabolic model of Lactobacillus jensenii. It holds 3 reactions.
The model file names no subsystems; reactions are grouped by the subsystem or pathway that their identifiers have in BiGG, VMH, KEGG or MetaCyc, so a group may be only a fragment of its pathway.

reaction | equation | compartment | EC | gene rule | PMID
rxn03012 | L-2-Amino-6-oxopimelate => H2O + H+ + tetrahydrodipicolinate | cytosol | 3.5.99.- | - | -
UDP-N-acetylmuramoyl-L-alanyl-D-glutamate:(L)-meso-2,6-diaminoheptanedioate gamma-ligase (ADP-forming) | ATP + meso-2,6-Diaminopimelate + UDP-N-acetylmuramoyl-L-alanyl-D-glutamate => ADP + Phosphate + H+ + UDP-N-acetylmuramoyl-L-alanyl-D-gamma-glutamyl-meso-2-6-diaminopimelate | cytosol | 6.3.2.13 | - | -
UDP-N-acetylmuramoyl-L-alanyl-D-glutamyl-meso-2,6-diaminoheptanedioate:D-alanyl-D-alanine ligase(ADP-forming) | ATP + Ala-Ala + UDP-N-acetylmuramoyl-L-alanyl-D-gamma-glutamyl-meso-2-6-diaminopimelate => ADP + Phosphate + H+ + UDP-N-acetylmuramoyl-L-alanyl-D-glutamyl-6-carboxy-L-lysyl-D-alanyl- D-alanine | cytosol | 6.3.2.10, 6.3.2.15 | - | -